Transport reactions in Homo sapiens (part 6 of 22)
Subsystem of blankName (saracardoso/Metabolic_Models), a genome-scale metabolic model of Homo sapiens. It holds 4034 reactions and 586 genes.

- glycine [cytosol] + ornithine [extracellular] -> glycine [extracellular] + ornithine [cytosol]. MAR05939, encoded by SLC7A9 and SLC7A6 and SLC3A1. PMID 14770309, 14770310. MetaNetX MNXR105935. Closed in the default model.
- glycine [extracellular] + H+ [extracellular] -> glycine [cytosol] + H+ [cytosol]. MAR06371, encoded by SLC36A1 or SLC36A4 or SLC36A3 or SLC36A2. PMID 12748860. Rhea 28901, 28899; MetaNetX MNXR100368. Closed in the default model.
- D-alanine [cytosol] + glycine [extracellular] <-> D-alanine [extracellular] + glycine [cytosol]. MAR07644, encoded by SLC7A10 and SLC3A2. MetaNetX MNXR95686.
- D-alanine [cytosol] + glutamine [extracellular] <-> D-alanine [extracellular] + glutamine [cytosol]. MAR07643, encoded by SLC7A10 and SLC3A2. MetaNetX MNXR95685.
- D-alanine [extracellular] + H+ [extracellular] -> D-alanine [cytosol] + H+ [cytosol]. MAR07645, encoded by SLC36A1. Rhea 28905, 28903; MetaNetX MNXR97135. Closed in the default model.
- D-alanine [cytosol] -> D-alanine [peroxisome]. MAR07646, encoded by SLC36A1. MetaNetX MNXR95702. Closed in the default model.
- D-alanine [extracellular] -> D-alanine [cytosol]. MAR09190, encoded by SLC7A10 and SLC3A2.
- glutamine [cytosol] + leucine [extracellular] + Na+ [extracellular] -> glutamine [extracellular] + leucine [cytosol] + Na+ [cytosol]. MAR05724, encoded by SLC7A6. PMID 14770309, 14770310. MetaNetX MNXR105731.
- glutamine [extracellular] + leucine [cytosol] + Na+ [extracellular] -> glutamine [cytosol] + leucine [extracellular] + Na+ [cytosol]. MAR05625, encoded by SLC7A6 or SLC7A5. PMID 14770309, 14770310. MetaNetX MNXR105644.
- glutamine [cytosol] + Na+ [extracellular] + proline [extracellular] -> glutamine [extracellular] + Na+ [cytosol] + proline [cytosol]. MAR05739, encoded by SLC7A6. PMID 14770309, 14770310. MetaNetX MNXR105746.
- glutamine [extracellular] + Na+ [extracellular] + proline [cytosol] -> glutamine [cytosol] + Na+ [cytosol] + proline [extracellular]. MAR05626, encoded by SLC7A6 or SLC7A5. PMID 14770309, 14770310. MetaNetX MNXR105645.
- glutamine [cytosol] + Na+ [extracellular] + valine [extracellular] -> glutamine [extracellular] + Na+ [cytosol] + valine [cytosol]. MAR05769, encoded by SLC7A6. PMID 14770309, 14770310. MetaNetX MNXR105771.
- glutamine [extracellular] + Na+ [extracellular] + valine [cytosol] -> glutamine [cytosol] + Na+ [cytosol] + valine [extracellular]. MAR05628, encoded by SLC7A6 or SLC7A5. PMID 14770309, 14770310. MetaNetX MNXR105646.
- glutamine [cytosol] + Na+ [extracellular] + threonine [extracellular] -> glutamine [extracellular] + Na+ [cytosol] + threonine [cytosol]. MAR05784, encoded by SLC7A6 or SLC1A5. PMID 14770309, 14770310. MetaNetX MNXR104839.
- glutamine [extracellular] + Na+ [extracellular] + threonine [cytosol] -> glutamine [cytosol] + Na+ [cytosol] + threonine [extracellular]. MAR05629, encoded by SLC7A6 or SLC1A5. PMID 14770309, 14770310. MetaNetX MNXR100255.
- glutamine [cytosol] + homoserine [extracellular] + Na+ [extracellular] -> glutamine [extracellular] + homoserine [cytosol] + Na+ [cytosol]. MAR05799, encoded by SLC7A6. PMID 14770309, 14770310. MetaNetX MNXR105796.
- glutamine [extracellular] + homoserine [cytosol] + Na+ [extracellular] -> glutamine [cytosol] + homoserine [extracellular] + Na+ [cytosol]. MAR05630, encoded by SLC7A6 or SLC7A5. PMID 14770309, 14770310. MetaNetX MNXR105647.
- glutamine [cytosol] + isoleucine [extracellular] + Na+ [extracellular] -> glutamine [extracellular] + isoleucine [cytosol] + Na+ [cytosol]. MAR05814, encoded by SLC7A6. PMID 14770309, 14770310. MetaNetX MNXR105811.
- glutamine [extracellular] + isoleucine [cytosol] + Na+ [extracellular] -> glutamine [cytosol] + isoleucine [extracellular] + Na+ [cytosol]. MAR05631, encoded by SLC7A6 or SLC7A5. PMID 14770309, 14770310. MetaNetX MNXR105648.
- glutamine [cytosol] + lysine [extracellular] -> glutamine [extracellular] + lysine [cytosol]. MAR05909, encoded by SLC7A9 and SLC7A6 and SLC3A1. PMID 14770309, 14770310. MetaNetX MNXR105905. Closed in the default model.
- glutamine [extracellular] + lysine [cytosol] + Na+ [extracellular] -> glutamine [cytosol] + lysine [extracellular] + Na+ [cytosol]. MAR05837, encoded by SLC7A6. PMID 14770309, 14770310. MetaNetX MNXR105834.
- glutamine [cytosol] + ornithine [extracellular] -> glutamine [extracellular] + ornithine [cytosol]. MAR05941, encoded by SLC7A9 and SLC7A6 and SLC3A1. PMID 14770309, 14770310. MetaNetX MNXR105936. Closed in the default model.
- glutamine [extracellular] + Na+ [extracellular] + ornithine [cytosol] -> glutamine [cytosol] + Na+ [cytosol] + ornithine [extracellular]. MAR05839, encoded by SLC7A6. PMID 14770309, 14770310. MetaNetX MNXR105836.
- glutamine [cytosol] + histidine [extracellular] -> glutamine [extracellular] + histidine [cytosol]. MAR05957, encoded by SLC7A9 and SLC7A6 and SLC3A1. PMID 14770309, 14770310. MetaNetX MNXR105951. Closed in the default model.
- glutamine [extracellular] + histidine [cytosol] + Na+ [extracellular] -> glutamine [cytosol] + histidine [extracellular] + Na+ [cytosol]. MAR05840, encoded by SLC7A6. PMID 14770309, 14770310. MetaNetX MNXR105837.
- D-serine [cytosol] + glutamine [extracellular] <-> D-serine [extracellular] + glutamine [cytosol]. MAR08733, encoded by SLC7A10 and SLC3A2. MetaNetX MNXR104336.
- D-serine [cytosol] + glycine [extracellular] <-> D-serine [extracellular] + glycine [cytosol]. MAR08734, encoded by SLC7A10 and SLC3A2. MetaNetX MNXR104337.
- D-serine [extracellular] -> D-serine [cytosol]. MAR09191, encoded by SLC7A10 and SLC3A2. Rhea 29457, 29455.
- ATP [cytosol] + 3 glycine [cytosol] + H2O [cytosol] -> ADP [cytosol] + 3 glycine [extracellular] + H+ [cytosol] + Pi [cytosol]. MAR07737, encoded by SLC32A1. MetaNetX MNXR100366.
- glycine [extracellular] + H+ [cytosol] + Na+ [extracellular] -> glycine [cytosol] + H+ [extracellular] + Na+ [cytosol]. MAR09606, encoded by SLC38A5.
- glycine [cytosol] <-> glycine [mitochondria]. MAR05124, encoded by SLC25A38. PMID 27476175. MetaNetX MNXR100371.
- glycine [cytosol] <-> glycine [peroxisome]. MAR03848, no gene assigned. MetaNetX MNXR100371.
- glycine [lysosome] + H+ [lysosome] <-> glycine [cytosol] + H+ [cytosol]. Transport of Glycine   via Proton Symport, Reversible, Lysosomal (EC 2.7.1.31), encoded by SLC36A1. PMID 11390972, 11959859. Rhea 28902, 28899; MetaNetX MNXR100368.
- ATP [cytosol] + glycine [cytosol] + H2O [cytosol] -> ADP [cytosol] + glycine [extracellular] + H+ [cytosol] + Pi [cytosol]. Secretion of Glycine  via Secretory Vesicle (ATP Driven), encoded by SLC32A1. PMID 12750892, 15383652. MetaNetX MNXR100366.
- chloride [extracellular] + glycine [extracellular] + Na+ [extracellular] -> chloride [cytosol] + glycine [cytosol] + Na+ [cytosol]. MAR09616, encoded by SLC6A5 or SLC6A9. Closed in the default model.
- H2O + Glycylsarcosine <-> glycine + sarcosine in the cytosol. Hydrolysis of Glycylsarcosine for Uptake, encoded by TPP1. PMID 6746633, 4778946, 7171621, 3293467. MetaNetX MNXR100361.
- sarcosine [cytosol] <-> sarcosine [extracellular]. MAR04982, no gene assigned. PMID 11004451, 4684694, 5096515, 7388024. MetaNetX MNXR104273.
- sarcosine [cytosol] <-> sarcosine [mitochondria]. MAR08731, no gene assigned. MetaNetX MNXR104273.
- sarcosine [cytosol] <-> sarcosine [peroxisome]. MAR03850, no gene assigned.
- glutamine [cytosol] + H+ [inner mitochondria] -> glutamine [mitochondria] + H+ [mitochondria]. MAR05101, no gene assigned. PMID 11004451, 2015813. MetaNetX MNXR100259. Closed in the default model.
- glutamine [mitochondria] + H+ [inner mitochondria] -> glutamine [cytosol] + H+ [mitochondria]. MAR05102, no gene assigned. MetaNetX MNXR100259. Closed in the default model.
- glutamine [cytosol] -> glutamine [mitochondria]. L-Glutamine Transport via Electroneutral Transporter, no gene assigned. MetaNetX MNXR100259.
- histidine [extracellular] + serine [cytosol] -> histidine [cytosol] + serine [extracellular]. MAR05958, encoded by SLC7A9 and SLC7A6 and SLC3A1. PMID 14770309, 14770310. MetaNetX MNXR105952. Closed in the default model.
- histidine [cytosol] + Na+ [extracellular] + serine [extracellular] -> histidine [extracellular] + Na+ [cytosol] + serine [cytosol]. MAR05845, encoded by SLC7A6. PMID 14770309, 14770310. MetaNetX MNXR105841.
- histidine [extracellular] + methionine [cytosol] -> histidine [cytosol] + methionine [extracellular]. MAR05959, encoded by SLC7A9 and SLC7A6 and SLC3A1. PMID 14770309, 14770310. MetaNetX MNXR105953. Closed in the default model.
- histidine [cytosol] + methionine [extracellular] + Na+ [extracellular] -> histidine [extracellular] + methionine [cytosol] + Na+ [cytosol]. MAR05850, encoded by SLC7A6. PMID 14770309, 14770310. MetaNetX MNXR105846.
- histidine [extracellular] + tryptophan [cytosol] -> histidine [cytosol] + tryptophan [extracellular]. MAR05960, encoded by SLC7A9 and SLC7A6 and SLC3A1. PMID 14770309, 14770310. MetaNetX MNXR105954. Closed in the default model.
- histidine [cytosol] + Na+ [extracellular] + tryptophan [extracellular] -> histidine [extracellular] + Na+ [cytosol] + tryptophan [cytosol]. MAR05855, encoded by SLC7A6. PMID 14770309, 14770310. MetaNetX MNXR105851.
- histidine [extracellular] + phenylalanine [cytosol] -> histidine [cytosol] + phenylalanine [extracellular]. MAR05961, encoded by SLC7A9 and SLC7A6 and SLC3A1. PMID 14770309, 14770310. MetaNetX MNXR105955. Closed in the default model.
- histidine [cytosol] + Na+ [extracellular] + phenylalanine [extracellular] -> histidine [extracellular] + Na+ [cytosol] + phenylalanine [cytosol]. MAR05860, encoded by SLC7A6. PMID 14770309, 14770310. MetaNetX MNXR105856.
- histidine [extracellular] + tyrosine [cytosol] -> histidine [cytosol] + tyrosine [extracellular]. MAR05962, encoded by SLC7A9 and SLC7A6 and SLC3A1. PMID 14770309, 14770310. MetaNetX MNXR105956. Closed in the default model.
- histidine [cytosol] + Na+ [extracellular] + tyrosine [extracellular] -> histidine [extracellular] + Na+ [cytosol] + tyrosine [cytosol]. MAR05865, encoded by SLC7A6. PMID 14770309, 14770310. MetaNetX MNXR105861.
- histidine [extracellular] + leucine [cytosol] -> histidine [cytosol] + leucine [extracellular]. MAR05964, encoded by SLC7A9 and SLC7A6 and SLC3A1. PMID 14770309, 14770310. MetaNetX MNXR105958. Closed in the default model.
- histidine [cytosol] + leucine [extracellular] + Na+ [extracellular] -> histidine [extracellular] + leucine [cytosol] + Na+ [cytosol]. MAR05875, encoded by SLC7A6. PMID 14770309, 14770310. MetaNetX MNXR105871.
- histidine [extracellular] + proline [cytosol] -> histidine [cytosol] + proline [extracellular]. MAR05965, encoded by SLC7A9 and SLC7A6 and SLC3A1. PMID 14770309, 14770310. MetaNetX MNXR105959. Closed in the default model.
- histidine [cytosol] + Na+ [extracellular] + proline [extracellular] -> histidine [extracellular] + Na+ [cytosol] + proline [cytosol]. MAR05880, encoded by SLC7A6. PMID 14770309, 14770310. MetaNetX MNXR105876.
- histidine [extracellular] + valine [cytosol] -> histidine [cytosol] + valine [extracellular]. MAR05967, encoded by SLC7A9 and SLC7A6 and SLC3A1. PMID 14770309, 14770310. MetaNetX MNXR105961. Closed in the default model.
- histidine [cytosol] + Na+ [extracellular] + valine [extracellular] -> histidine [extracellular] + Na+ [cytosol] + valine [cytosol]. MAR05890, encoded by SLC7A6. PMID 14770309, 14770310. MetaNetX MNXR105886.
- histidine [extracellular] + threonine [cytosol] -> histidine [cytosol] + threonine [extracellular]. MAR05968, encoded by SLC7A9 and SLC7A6 and SLC3A1. PMID 14770309, 14770310. MetaNetX MNXR105962. Closed in the default model.
- histidine [cytosol] + Na+ [extracellular] + threonine [extracellular] -> histidine [extracellular] + Na+ [cytosol] + threonine [cytosol]. MAR05895, encoded by SLC7A6. PMID 14770309, 14770310. MetaNetX MNXR105891.
- histidine [extracellular] + homoserine [cytosol] -> histidine [cytosol] + homoserine [extracellular]. MAR05969, encoded by SLC7A9 and SLC7A6 and SLC3A1. PMID 14770309, 14770310. MetaNetX MNXR105963. Closed in the default model.
- histidine [cytosol] + homoserine [extracellular] + Na+ [extracellular] -> histidine [extracellular] + homoserine [cytosol] + Na+ [cytosol]. MAR05900, encoded by SLC7A6. PMID 14770309, 14770310. MetaNetX MNXR105896.
- histidine [extracellular] + isoleucine [cytosol] -> histidine [cytosol] + isoleucine [extracellular]. MAR05970, encoded by SLC7A9 and SLC7A6 and SLC3A1. PMID 14770309, 14770310. MetaNetX MNXR105964. Closed in the default model.
- histidine [cytosol] + isoleucine [extracellular] + Na+ [extracellular] -> histidine [extracellular] + isoleucine [cytosol] + Na+ [cytosol]. MAR05905, encoded by SLC7A6. PMID 14770309, 14770310. MetaNetX MNXR105901.
- H+ [cytosol] + histidine [extracellular] + Na+ [extracellular] -> H+ [extracellular] + histidine [cytosol] + Na+ [cytosol]. MAR06384, encoded by SLC38A5 or SLC38A2 or SLC6A14. PMID 12845534. MetaNetX MNXR100646.
- H+ [cytosol] + histidine [cytosol] + lysine [mitochondria] -> H+ [mitochondria] + histidine [mitochondria] + lysine [cytosol]. MAR06303, encoded by SLC25A2. PMID 14598172. MetaNetX MNXR106277. Closed in the default model.
- histidine [mitochondria] + lysine [cytosol] + H+ [inner mitochondria] -> H+ [mitochondria] + histidine [cytosol] + lysine [mitochondria]. MAR06304, encoded by SLC25A2. PMID 14598172. MetaNetX MNXR106285. Closed in the default model.
- H+ [cytosol] + histidine [cytosol] + ornithine [mitochondria] -> H+ [mitochondria] + histidine [mitochondria] + ornithine [cytosol]. MAR06313, encoded by SLC25A15 or SLC25A2. PMID 14598172. MetaNetX MNXR106284. Closed in the default model.
- histidine [mitochondria] + ornithine [cytosol] + H+ [inner mitochondria] -> H+ [mitochondria] + histidine [cytosol] + ornithine [mitochondria]. MAR06314, encoded by SLC25A15 or SLC25A2. PMID 14598172. MetaNetX MNXR106287. Closed in the default model.
- citrulline [mitochondria] + histidine [cytosol] + H+ [inner mitochondria] -> citrulline [cytosol] + H+ [mitochondria] + histidine [mitochondria]. MAR06316, encoded by SLC25A2. PMID 14598172. MetaNetX MNXR106291. Closed in the default model.
- citrulline [cytosol] + H+ [cytosol] + lysine [mitochondria] -> citrulline [mitochondria] + H+ [mitochondria] + lysine [cytosol]. MAR06305, encoded by SLC25A2. PMID 14598172. MetaNetX MNXR106278. Closed in the default model.
- citrulline [mitochondria] + lysine [cytosol] + H+ [inner mitochondria] -> citrulline [cytosol] + H+ [mitochondria] + lysine [mitochondria]. MAR06306, encoded by SLC25A2. PMID 14598172. MetaNetX MNXR106289. Closed in the default model.
- citrulline [cytosol] + histidine [mitochondria] + H+ [inner mitochondria] -> citrulline [mitochondria] + H+ [mitochondria] + histidine [cytosol]. MAR06315, encoded by SLC25A2. PMID 14598172. MetaNetX MNXR106288. Closed in the default model.
- citrulline [mitochondria] + ornithine [cytosol] + H+ [inner mitochondria] -> citrulline [cytosol] + H+ [mitochondria] + ornithine [mitochondria]. MAR06317, encoded by SLC25A15 or SLC25A2. PMID 14598172. Closed in the default model.
- citrulline [cytosol] + H+ [cytosol] + ornithine [mitochondria] -> citrulline [mitochondria] + H+ [mitochondria] + ornithine [cytosol]. MAR06318, encoded by SLC25A15 or SLC25A2. PMID 14598172. Closed in the default model.
- citrulline [mitochondria] + H+ [inner mitochondria] -> citrulline [cytosol] + H+ [mitochondria]. MAR06327, encoded by SLC25A15 or SLC25A2. PMID 14598172, 8132483. MetaNetX MNXR96735. Closed in the default model.
- citrulline [cytosol] + ornithine [extracellular] -> citrulline [extracellular] + ornithine [cytosol]. Amino Acid-Polyamine-Organocation (Apc) Tcdb:2.A.3.8.15, encoded by SLC7A9. PMID 14770309, 14770310. MetaNetX MNXR105405. Closed in the default model.
- lysine [cytosol] + ornithine [extracellular] <-> lysine [extracellular] + ornithine [cytosol]. MAR05579, encoded by SLC7A6 or SLC7A5. PMID 14770309, 14770310. MetaNetX MNXR105607.
- lysine [extracellular] -> lysine [cytosol]. MAR05071, encoded by SLC7A2 or SLC38A4 or SLC7A1 or SLC7A3. PMID 17466261, 7718542, 10049700, 10072483, 10391915, 10574970, 11004451, 11311135, 11389679, 11557028, 11564694, 11742812, 11827462, 12117417, 12824232, 14574404, 14770310, 7690540, 9751058, 9759917, 12883891, 16288981, 1904693, 4424190, 6432599, 9868191, 15465786, 16082501. MetaNetX MNXR101269. Closed in the default model.
- lysine [cytosol] + Na+ [extracellular] + serine [extracellular] -> lysine [extracellular] + Na+ [cytosol] + serine [cytosol]. MAR05842, encoded by SLC7A6 or SLC3A1 or SLC7A7. PMID 14770309, 14770310. MetaNetX MNXR104345. Closed in the default model.
- lysine [extracellular] + serine [cytosol] -> lysine [cytosol] + serine [extracellular]. MAR05910, encoded by SLC7A9 and SLC7A6 and SLC3A1. PMID 14770309, 14770310. MetaNetX MNXR105906. Closed in the default model.
- lysine [cytosol] + methionine [extracellular] + Na+ [extracellular] -> lysine [extracellular] + methionine [cytosol] + Na+ [cytosol]. MAR05847, encoded by SLC7A6. PMID 14770309, 14770310. MetaNetX MNXR105843.
- lysine [extracellular] + methionine [cytosol] -> lysine [cytosol] + methionine [extracellular]. MAR05911, encoded by SLC7A9 and SLC7A6 and SLC3A1. PMID 14770309, 14770310. MetaNetX MNXR105907. Closed in the default model.
- lysine [cytosol] + Na+ [extracellular] + tryptophan [extracellular] -> lysine [extracellular] + Na+ [cytosol] + tryptophan [cytosol]. MAR05852, encoded by SLC7A6. PMID 14770309, 14770310. MetaNetX MNXR105848.
- lysine [extracellular] + tryptophan [cytosol] -> lysine [cytosol] + tryptophan [extracellular]. MAR05912, encoded by SLC7A9 and SLC7A6 and SLC3A1. PMID 14770309, 14770310. MetaNetX MNXR105908. Closed in the default model.
- lysine [cytosol] + Na+ [extracellular] + phenylalanine [extracellular] -> lysine [extracellular] + Na+ [cytosol] + phenylalanine [cytosol]. MAR05857, encoded by SLC7A6. PMID 14770309, 14770310. MetaNetX MNXR105853.
- lysine [extracellular] + phenylalanine [cytosol] -> lysine [cytosol] + phenylalanine [extracellular]. MAR05913, encoded by SLC7A9 and SLC7A6 and SLC3A1. PMID 14770309, 14770310. MetaNetX MNXR105909. Closed in the default model.
- lysine [cytosol] + Na+ [extracellular] + tyrosine [extracellular] -> lysine [extracellular] + Na+ [cytosol] + tyrosine [cytosol]. MAR05862, encoded by SLC7A6. PMID 14770309, 14770310. MetaNetX MNXR105858.
- lysine [extracellular] + tyrosine [cytosol] -> lysine [cytosol] + tyrosine [extracellular]. MAR05914, encoded by SLC7A9 and SLC7A6 and SLC3A1. PMID 14770309, 14770310. MetaNetX MNXR105910. Closed in the default model.
- leucine [extracellular] + lysine [cytosol] + Na+ [extracellular] -> leucine [cytosol] + lysine [extracellular] + Na+ [cytosol]. MAR05872, encoded by SLC7A6. PMID 14770309, 14770310. MetaNetX MNXR105868.
- leucine [cytosol] -> leucine [extracellular]. MAR05085, encoded by (SLC7A8 and SLC3A2) or SLC7A2 or SLC7A5 or SLC36A1 or SLC7A1 or SLC43A1 or SLC7A7 or SLC7A3 or SLC43A2. PMID 12930836, 16288981, 911815, 10049700, 10574970, 11389679, 11557028, 11564694, 12824232, 14574404. MetaNetX MNXR101057. Closed in the default model.
- leucine [extracellular] + Na+ [extracellular] -> leucine [cytosol] + Na+ [cytosol]. MAR05315, encoded by SLC7A2 or SLC6A15 or SLC38A1 or SLC38A2 or SLC38A4 or SLC7A1 or SLC7A3 or SLC3A2 or SLC6A19 or SLC6A14. PMID 12930836, 17322374. MetaNetX MNXR101056. Closed in the default model.
- leucine [cytosol] + serine [extracellular] <-> leucine [extracellular] + serine [cytosol]. MAR05505, encoded by SLC7A5. PMID 14770309, 14770310. MetaNetX MNXR105544.
- leucine [cytosol] + methionine [extracellular] <-> leucine [extracellular] + methionine [cytosol]. MAR05516, encoded by SLC7A5 and SLC3A2. PMID 14770309, 14770310. MetaNetX MNXR101477.
- leucine [cytosol] + tryptophan [extracellular] <-> leucine [extracellular] + tryptophan [cytosol]. MAR05526, encoded by SLC7A5. PMID 14770309, 14770310. MetaNetX MNXR105564.
- leucine [cytosol] + phenylalanine [extracellular] <-> leucine [extracellular] + phenylalanine [cytosol]. MAR05535, encoded by SLC7A5 or ABCA1. PMID 14770309, 14770310. MetaNetX MNXR101052.
- leucine [cytosol] + tyrosine [extracellular] <-> leucine [extracellular] + tyrosine [cytosol]. MAR05543, encoded by SLC7A5. PMID 14770309, 14770310. MetaNetX MNXR105574.
- leucine [cytosol] + proline [extracellular] <-> leucine [extracellular] + proline [cytosol]. MAR05557, encoded by SLC7A5. PMID 14770309, 14770310. MetaNetX MNXR105588.
- leucine [cytosol] + valine [extracellular] <-> leucine [extracellular] + valine [cytosol]. MAR05559, encoded by SLC7A5. PMID 14770309, 14770310. MetaNetX MNXR105184.
- leucine [cytosol] + threonine [extracellular] <-> leucine [extracellular] + threonine [cytosol]. MAR05560, encoded by SLC7A5. PMID 14770309, 14770310. MetaNetX MNXR105590.
- homoserine [cytosol] + leucine [extracellular] <-> homoserine [extracellular] + leucine [cytosol]. MAR05561, encoded by SLC7A5. PMID 14770309, 14770310. MetaNetX MNXR105591.
- homoserine [cytosol] + serine [extracellular] <-> homoserine [extracellular] + serine [cytosol]. MAR05510, encoded by SLC7A5. PMID 14770309, 14770310. MetaNetX MNXR105549.
- homoserine [cytosol] + methionine [extracellular] <-> homoserine [extracellular] + methionine [cytosol]. MAR05521, encoded by SLC7A5. PMID 14770309, 14770310. MetaNetX MNXR105559.
- homoserine [cytosol] + tryptophan [extracellular] <-> homoserine [extracellular] + tryptophan [cytosol]. MAR05531, encoded by SLC7A5 or ABCA1. PMID 14770309, 14770310. MetaNetX MNXR105569.
- homoserine [cytosol] + phenylalanine [extracellular] <-> homoserine [extracellular] + phenylalanine [cytosol]. MAR05540, encoded by SLC7A5 or ABCA1. PMID 14770309, 14770310. MetaNetX MNXR105572.
- homoserine [cytosol] + tyrosine [extracellular] <-> homoserine [extracellular] + tyrosine [cytosol]. MAR05548, encoded by SLC7A5. PMID 14770309, 14770310. MetaNetX MNXR105579.
- homoserine [cytosol] + proline [extracellular] <-> homoserine [extracellular] + proline [cytosol]. MAR05566, encoded by SLC7A5. PMID 14770309, 14770310. MetaNetX MNXR105595.
- homoserine [cytosol] + valine [extracellular] <-> homoserine [extracellular] + valine [cytosol]. MAR05573, encoded by SLC7A5. PMID 14770309, 14770310. MetaNetX MNXR105602.
- homoserine [cytosol] + threonine [extracellular] <-> homoserine [extracellular] + threonine [cytosol]. MAR05575, encoded by SLC7A5. PMID 14770309, 14770310. MetaNetX MNXR105604.
- homoserine [cytosol] + isoleucine [extracellular] <-> homoserine [extracellular] + isoleucine [cytosol]. MAR05577, encoded by SLC7A5. PMID 14770309, 14770310. MetaNetX MNXR105606.
- homoserine [extracellular] + Na+ [extracellular] + serine [cytosol] -> homoserine [cytosol] + Na+ [cytosol] + serine [extracellular]. MAR05800, encoded by SLC7A6. PMID 14770309, 14770310. MetaNetX MNXR105797.
- homoserine [cytosol] -> homoserine [extracellular]. MAR05441, encoded by SLC43A1. PMID 12930836, 16288981, 911815, 10049700, 10574970, 11389679, 11557028, 11564694, 12824232, 14574404. MetaNetX MNXR100678. Closed in the default model.
- homoserine [extracellular] + methionine [cytosol] + Na+ [extracellular] -> homoserine [cytosol] + methionine [extracellular] + Na+ [cytosol]. MAR05801, encoded by SLC7A6. PMID 14770309, 14770310. MetaNetX MNXR105798.
- homoserine [cytosol] + Na+ [extracellular] + serine [extracellular] -> homoserine [extracellular] + Na+ [cytosol] + serine [cytosol]. MAR05645, encoded by SLC7A6 or SLC7A5. PMID 14770309, 14770310. MetaNetX MNXR105657.
- homoserine [extracellular] + Na+ [extracellular] + tryptophan [cytosol] -> homoserine [cytosol] + Na+ [cytosol] + tryptophan [extracellular]. MAR05802, encoded by SLC7A6. PMID 14770309, 14770310. MetaNetX MNXR105799.
- homoserine [cytosol] + methionine [extracellular] + Na+ [extracellular] -> homoserine [extracellular] + methionine [cytosol] + Na+ [cytosol]. MAR05660, encoded by SLC7A6 or SLC7A5. PMID 14770309, 14770310. MetaNetX MNXR105672.
- homoserine [extracellular] + Na+ [extracellular] + phenylalanine [cytosol] -> homoserine [cytosol] + Na+ [cytosol] + phenylalanine [extracellular]. MAR05803, encoded by SLC7A6. PMID 14770309, 14770310. MetaNetX MNXR105800.
- homoserine [cytosol] + Na+ [extracellular] + tryptophan [extracellular] -> homoserine [extracellular] + Na+ [cytosol] + tryptophan [cytosol]. MAR05675, encoded by SLC7A6 or SLC7A5. PMID 14770309, 14770310. MetaNetX MNXR105687.
- homoserine [extracellular] + Na+ [extracellular] + tyrosine [cytosol] -> homoserine [cytosol] + Na+ [cytosol] + tyrosine [extracellular]. MAR05804, encoded by SLC7A6. PMID 14770309, 14770310. MetaNetX MNXR105801.
- homoserine [cytosol] + Na+ [extracellular] + phenylalanine [extracellular] -> homoserine [extracellular] + Na+ [cytosol] + phenylalanine [cytosol]. MAR05690, encoded by SLC7A6. PMID 14770309, 14770310. MetaNetX MNXR105702.
- homoserine [extracellular] + leucine [cytosol] + Na+ [extracellular] -> homoserine [cytosol] + leucine [extracellular] + Na+ [cytosol]. MAR05806, encoded by SLC7A6. PMID 14770309, 14770310. MetaNetX MNXR105803.
- homoserine [cytosol] + Na+ [extracellular] + tyrosine [extracellular] -> homoserine [extracellular] + Na+ [cytosol] + tyrosine [cytosol]. MAR05705, encoded by SLC7A6. PMID 14770309, 14770310. MetaNetX MNXR105717.
- homoserine [extracellular] + Na+ [extracellular] + proline [cytosol] -> homoserine [cytosol] + Na+ [cytosol] + proline [extracellular]. MAR05807, encoded by SLC7A6. PMID 14770309, 14770310. MetaNetX MNXR105804.
- homoserine [cytosol] + leucine [extracellular] + Na+ [extracellular] -> homoserine [extracellular] + leucine [cytosol] + Na+ [cytosol]. MAR05735, encoded by SLC7A6. PMID 14770309, 14770310. MetaNetX MNXR105742.
- homoserine [extracellular] + Na+ [extracellular] + valine [cytosol] -> homoserine [cytosol] + Na+ [cytosol] + valine [extracellular]. MAR05809, encoded by SLC7A6. PMID 14770309, 14770310. MetaNetX MNXR105806.
- homoserine [cytosol] + Na+ [extracellular] + proline [extracellular] -> homoserine [extracellular] + Na+ [cytosol] + proline [cytosol]. MAR05750, encoded by SLC7A6. PMID 14770309, 14770310. MetaNetX MNXR105757.
- homoserine [extracellular] + Na+ [extracellular] + threonine [cytosol] -> homoserine [cytosol] + Na+ [cytosol] + threonine [extracellular]. MAR05810, encoded by SLC7A6. PMID 14770309, 14770310. MetaNetX MNXR105807.
- homoserine [cytosol] + Na+ [extracellular] + valine [extracellular] -> homoserine [extracellular] + Na+ [cytosol] + valine [cytosol]. MAR05780, encoded by SLC7A6. PMID 14770309, 14770310. MetaNetX MNXR105782.
- homoserine [extracellular] + isoleucine [cytosol] + Na+ [extracellular] -> homoserine [cytosol] + isoleucine [extracellular] + Na+ [cytosol]. MAR05811, encoded by SLC7A6. PMID 14770309, 14770310. MetaNetX MNXR105808.
- homoserine [cytosol] + Na+ [extracellular] + threonine [extracellular] -> homoserine [extracellular] + Na+ [cytosol] + threonine [cytosol]. MAR05795, encoded by SLC7A6. PMID 14770309, 14770310. MetaNetX MNXR105792.
- homoserine [extracellular] + lysine [cytosol] + Na+ [extracellular] -> homoserine [cytosol] + lysine [extracellular] + Na+ [cytosol]. MAR05897, encoded by SLC7A6. PMID 14770309, 14770310. MetaNetX MNXR105893.
- homoserine [cytosol] + isoleucine [extracellular] + Na+ [extracellular] -> homoserine [extracellular] + isoleucine [cytosol] + Na+ [cytosol]. MAR05826, encoded by SLC7A6. PMID 14770309, 14770310. MetaNetX MNXR105823.
- homoserine [extracellular] + Na+ [extracellular] + ornithine [cytosol] -> homoserine [cytosol] + Na+ [cytosol] + ornithine [extracellular]. MAR05899, encoded by SLC7A6. PMID 14770309, 14770310. MetaNetX MNXR105895.
- homoserine [cytosol] + lysine [extracellular] -> homoserine [extracellular] + lysine [cytosol]. MAR05921, encoded by SLC7A9 and SLC7A6 and SLC3A1. PMID 14770309, 14770310. MetaNetX MNXR105917. Closed in the default model.
- homoserine [extracellular] + Na+ [extracellular] -> homoserine [cytosol] + Na+ [cytosol]. MAR06379, encoded by SLC7A2 or SLC7A1 or SLC7A3. PMID 12845534, 10823827, 11452978, 15632147. MetaNetX MNXR100677.
- homoserine [cytosol] + ornithine [extracellular] -> homoserine [extracellular] + ornithine [cytosol]. MAR05953, encoded by SLC7A9 and SLC7A6 and SLC3A1. PMID 14770309, 14770310. MetaNetX MNXR105947. Closed in the default model.
- H+ [cytosol] + homoserine [extracellular] + Na+ [extracellular] -> H+ [extracellular] + homoserine [cytosol] + Na+ [cytosol]. MAR06383, encoded by SLC7A2 or SLC7A1 or SLC7A3. PMID 12845534. MetaNetX MNXR100677.
- Na+ [extracellular] + ornithine [cytosol] + serine [extracellular] -> Na+ [cytosol] + ornithine [extracellular] + serine [cytosol]. MAR05844, encoded by SLC7A6. PMID 14770309, 14770310. MetaNetX MNXR105840.
- ornithine [extracellular] -> ornithine [cytosol]. MAR05094, encoded by SLC7A2 or SLC38A4 or SLC7A1 or SLC7A3. PMID 14770310, 11004451, 15465786, 16082501, 17466261, 7718542, 10049700, 10072483, 10391915, 10574970, 11311135, 11389679, 11557028, 11564694, 11742812, 11827462, 12117417, 12824232, 14574404, 7690540, 9751058, 9759917, 12883891, 16288981, 1904693, 4424190, 6432599, 9868191. Closed in the default model.
- methionine [extracellular] + Na+ [extracellular] + ornithine [cytosol] -> methionine [cytosol] + Na+ [cytosol] + ornithine [extracellular]. MAR05849, encoded by SLC7A6. PMID 14770309, 14770310. MetaNetX MNXR105845.
- methionine [cytosol] + serine [extracellular] <-> methionine [extracellular] + serine [cytosol]. MAR05500, encoded by SLC7A5. PMID 14770309, 14770310. MetaNetX MNXR105539.
- methionine [cytosol] + tryptophan [extracellular] <-> methionine [extracellular] + tryptophan [cytosol]. MAR05512, encoded by SLC7A5. PMID 14770309, 14770310. MetaNetX MNXR105551.
- methionine [cytosol] + phenylalanine [extracellular] <-> methionine [extracellular] + phenylalanine [cytosol]. MAR05513, encoded by SLC7A5. PMID 14770309, 14770310. MetaNetX MNXR105552.
- methionine [cytosol] + tyrosine [extracellular] <-> methionine [extracellular] + tyrosine [cytosol]. MAR05514, encoded by SLC7A5. PMID 14770309, 14770310. MetaNetX MNXR105553.
- methionine [cytosol] + proline [extracellular] <-> methionine [extracellular] + proline [cytosol]. MAR05517, encoded by SLC7A5. PMID 14770309, 14770310. MetaNetX MNXR105555.
- methionine [cytosol] + valine [extracellular] <-> methionine [extracellular] + valine [cytosol]. MAR05519, encoded by SLC7A5. PMID 14770309, 14770310. MetaNetX MNXR105557.
- methionine [cytosol] + threonine [extracellular] <-> methionine [extracellular] + threonine [cytosol]. MAR05520, encoded by SLC7A5. PMID 14770309, 14770310. MetaNetX MNXR105558.
- isoleucine [cytosol] + methionine [extracellular] <-> isoleucine [extracellular] + methionine [cytosol]. MAR05522, encoded by SLC7A5. PMID 14770309, 14770310. MetaNetX MNXR105560.
- isoleucine [cytosol] + serine [extracellular] <-> isoleucine [extracellular] + serine [cytosol]. MAR05511, encoded by SLC7A5. PMID 14770309, 14770310. MetaNetX MNXR105550.
- isoleucine [cytosol] + tryptophan [extracellular] <-> isoleucine [extracellular] + tryptophan [cytosol]. MAR05532, encoded by SLC7A5 or ABCA1. PMID 14770309, 14770310. MetaNetX MNXR105570.
- isoleucine [cytosol] + phenylalanine [extracellular] <-> isoleucine [extracellular] + phenylalanine [cytosol]. MAR05541, encoded by SLC7A5 or ABCA1. PMID 14770309, 14770310. MetaNetX MNXR100819.
- isoleucine [cytosol] + tyrosine [extracellular] <-> isoleucine [extracellular] + tyrosine [cytosol]. MAR05549, encoded by SLC7A5. PMID 14770309, 14770310. MetaNetX MNXR105580.
- isoleucine [cytosol] + leucine [extracellular] <-> isoleucine [extracellular] + leucine [cytosol]. MAR05562, encoded by SLC7A5. PMID 14770309, 14770310. MetaNetX MNXR100817.
- isoleucine [cytosol] + proline [extracellular] <-> isoleucine [extracellular] + proline [cytosol]. MAR05567, encoded by SLC7A5. PMID 14770309, 14770310. MetaNetX MNXR105596.
- isoleucine [cytosol] + valine [extracellular] <-> isoleucine [extracellular] + valine [cytosol]. MAR05574, encoded by SLC7A5. PMID 14770309, 14770310. MetaNetX MNXR105603.
- isoleucine [cytosol] + threonine [extracellular] <-> isoleucine [extracellular] + threonine [cytosol]. MAR05576, encoded by SLC7A5. PMID 14770309, 14770310. MetaNetX MNXR105605.
- isoleucine [extracellular] + Na+ [extracellular] + serine [cytosol] -> isoleucine [cytosol] + Na+ [cytosol] + serine [extracellular]. MAR05815, encoded by SLC7A6. PMID 14770309, 14770310. MetaNetX MNXR105812.
- isoleucine [cytosol] + Na+ [extracellular] + serine [extracellular] -> isoleucine [extracellular] + Na+ [cytosol] + serine [cytosol]. MAR05646, encoded by SLC7A6 or SLC7A5. PMID 14770309, 14770310. MetaNetX MNXR105658.
- isoleucine [extracellular] + methionine [cytosol] + Na+ [extracellular] -> isoleucine [cytosol] + methionine [extracellular] + Na+ [cytosol]. MAR05816, encoded by SLC7A6. PMID 14770309, 14770310. MetaNetX MNXR105813.
- isoleucine [cytosol] + methionine [extracellular] + Na+ [extracellular] -> isoleucine [extracellular] + methionine [cytosol] + Na+ [cytosol]. MAR05661, encoded by SLC7A6 or SLC7A5. PMID 14770309, 14770310. MetaNetX MNXR105673.
- isoleucine [extracellular] + Na+ [extracellular] + tryptophan [cytosol] -> isoleucine [cytosol] + Na+ [cytosol] + tryptophan [extracellular]. MAR05817, encoded by SLC7A6. PMID 14770309, 14770310. MetaNetX MNXR105814.
- isoleucine [cytosol] + Na+ [extracellular] + tryptophan [extracellular] -> isoleucine [extracellular] + Na+ [cytosol] + tryptophan [cytosol]. MAR05676, encoded by SLC7A6 or SLC7A5. PMID 14770309, 14770310. MetaNetX MNXR105688.
- isoleucine [extracellular] + Na+ [extracellular] + phenylalanine [cytosol] -> isoleucine [cytosol] + Na+ [cytosol] + phenylalanine [extracellular]. MAR05818, encoded by SLC7A6. PMID 14770309, 14770310. MetaNetX MNXR105815.
- isoleucine [cytosol] + Na+ [extracellular] + phenylalanine [extracellular] -> isoleucine [extracellular] + Na+ [cytosol] + phenylalanine [cytosol]. MAR05691, encoded by SLC7A6. PMID 14770309, 14770310. MetaNetX MNXR105703.
- isoleucine [extracellular] + Na+ [extracellular] + tyrosine [cytosol] -> isoleucine [cytosol] + Na+ [cytosol] + tyrosine [extracellular]. MAR05819, encoded by SLC7A6. PMID 14770309, 14770310. MetaNetX MNXR105816.
- isoleucine [cytosol] + Na+ [extracellular] + tyrosine [extracellular] -> isoleucine [extracellular] + Na+ [cytosol] + tyrosine [cytosol]. MAR05706, encoded by SLC7A6. PMID 14770309, 14770310. MetaNetX MNXR105718.
- isoleucine [extracellular] + leucine [cytosol] + Na+ [extracellular] -> isoleucine [cytosol] + leucine [extracellular] + Na+ [cytosol]. MAR05821, encoded by SLC7A6. PMID 14770309, 14770310. MetaNetX MNXR105818.
- isoleucine [cytosol] + leucine [extracellular] + Na+ [extracellular] -> isoleucine [extracellular] + leucine [cytosol] + Na+ [cytosol]. MAR05736, encoded by SLC7A6. PMID 14770309, 14770310. MetaNetX MNXR105743.
- isoleucine [extracellular] + Na+ [extracellular] + proline [cytosol] -> isoleucine [cytosol] + Na+ [cytosol] + proline [extracellular]. MAR05822, encoded by SLC7A6. PMID 14770309, 14770310. MetaNetX MNXR105819.
- isoleucine [cytosol] + Na+ [extracellular] + proline [extracellular] -> isoleucine [extracellular] + Na+ [cytosol] + proline [cytosol]. MAR05751, encoded by SLC7A6. PMID 14770309, 14770310. MetaNetX MNXR105758.
- isoleucine [extracellular] + Na+ [extracellular] + valine [cytosol] -> isoleucine [cytosol] + Na+ [cytosol] + valine [extracellular]. MAR05824, encoded by SLC7A6. PMID 14770309, 14770310. MetaNetX MNXR105821.
- isoleucine [cytosol] + Na+ [extracellular] + valine [extracellular] -> isoleucine [extracellular] + Na+ [cytosol] + valine [cytosol]. MAR05781, encoded by SLC7A6. PMID 14770309, 14770310. MetaNetX MNXR105783.
- isoleucine [extracellular] + Na+ [extracellular] + threonine [cytosol] -> isoleucine [cytosol] + Na+ [cytosol] + threonine [extracellular]. MAR05825, encoded by SLC7A6. PMID 14770309, 14770310. MetaNetX MNXR105822.
- isoleucine [cytosol] + Na+ [extracellular] + threonine [extracellular] -> isoleucine [extracellular] + Na+ [cytosol] + threonine [cytosol]. MAR05796, encoded by SLC7A6. PMID 14770309, 14770310. MetaNetX MNXR105793.
- isoleucine [extracellular] + lysine [cytosol] + Na+ [extracellular] -> isoleucine [cytosol] + lysine [extracellular] + Na+ [cytosol]. MAR05902, encoded by SLC7A6. PMID 14770309, 14770310. MetaNetX MNXR105898.
- isoleucine [cytosol] + lysine [extracellular] -> isoleucine [extracellular] + lysine [cytosol]. MAR05922, encoded by SLC7A9 and SLC7A6 and SLC3A1. PMID 14770309, 14770310. MetaNetX MNXR105918. Closed in the default model.